1737424.0 (lanl/friendlyNets): ubiquinol-8 biosynthesis (eukaryotic)
Organism: Blautia massiliensis (ex Durand et al. 2017)
3 reactions.
The model file names no subsystems; reactions are grouped by the subsystem or pathway that their identifiers have in BiGG, VMH, KEGG or MetaCyc, so a group may be only a fragment of its pathway.

1. RXN-9277, EC 1.14.13.-
   NADPH + O2 + H+ + 3-Octaprenyl-4-hydroxybenzoate -> 3,4-dihydroxy-5-all-trans-octaprenylbenzoate + H2O + NADP  (cytosol)

2. 3-octaprenyl-4,5-dihydroxybenzoate methyltransferase, EC 2.1.1.114
   S-Adenosyl-L-methionine + 3,4-dihydroxy-5-all-trans-octaprenylbenzoate -> S-Adenosyl-homocysteine + H+ + 3-(3,7,11,15,19,23-octamethyltetracosa-2,6,10,14,18,22-hexaenyl) -4-hydroxy-5-methoxy-benzoic acid  (cytosol)

3. RXN-9283, EC 4.1.1.-
   3-(3,7,11,15,19,23-octamethyltetracosa-2,6,10,14,18,22-hexaenyl) -4-hydroxy-5-methoxy-benzoic acid + H+ -> CO2 + 2-Octaprenyl-6-methoxyphenol  (cytosol)